Pathway: Microbial metabolism in diverse environments - Streptomyces griseofuscus (part 3 of 3)
KEGG pathway sgf01120
Organism: Streptomyces griseofuscus (Prokaryotes > Bacteria > Actinomycetota > Streptomyces)
The steps and any description are KEGG's general ones. This genome's genes are matched to them by orthology.

Further reactions:
  O-Phospho-L-serine <=> L-Serine. O-Phospho-L-serine + H2O <=> L-Serine + Orthophosphate (R00582, EC 3.1.3.3). Catalysed by phosphoserine phosphatase: serB (HEP81_05965).
  Ethanol <=> Acetaldehyde. Ethanol + NADP+ <=> Acetaldehyde + NADPH + H+ (R00746, EC 1.1.1.2). Catalysed by alcohol dehydrogenase (NADP+): HEP81_03029.
  Ethanol <=> Acetaldehyde. Ethanol + NAD+ <=> Acetaldehyde + NADH + H+ (R00754, EC 1.1.1.1). Catalysed by alcohol dehydrogenase: adh (HEP81_07375); S-(hydroxymethyl)glutathione dehydrogenase / alcohol dehydrogenase: HEP81_05449, HEP81_06067; alcohol dehydrogenase, propanol-preferring: HEP81_05067, HEP81_07040.
  D-Fructose 1-phosphate <=> Glycerone phosphate. D-Fructose 1-phosphate <=> Glycerone phosphate + D-Glyceraldehyde (R02568, EC 4.1.2.13). Catalysed by fructose-bisphosphate aldolase, class II: HEP81_03688, HEP81_06845.
  alpha-D-Glucose <=> beta-D-Glucose (R01602, EC 5.1.3.3). Catalysed by aldose 1-epimerase: HEP81_03690, HEP81_05353.
  beta-D-Glucose <=> beta-D-Glucose 6-phosphate. ATP + beta-D-Glucose <=> ADP + beta-D-Glucose 6-phosphate (R01600, EC 2.7.1.2). Catalysed by glucokinase: HEP81_01715, HEP81_04238, HEP81_05641, HEP81_06818.
  beta-D-Glucose <=> beta-D-Glucose 6-phosphate. Polyphosphate + beta-D-Glucose <=> Polyphosphate + beta-D-Glucose 6-phosphate (R02187, EC 2.7.1.63). Catalysed by polyphosphate glucokinase: HEP81_02948.
  alpha-D-Glucose <=> alpha-D-Glucose 6-phosphate. ATP + alpha-D-Glucose <=> ADP + alpha-D-Glucose 6-phosphate (R01786, EC 2.7.1.2). Catalysed by glucokinase: HEP81_01715, HEP81_04238, HEP81_05641, HEP81_06818.
  alpha-D-Glucose <=> alpha-D-Glucose 6-phosphate. Polyphosphate + alpha-D-Glucose <=> Polyphosphate + alpha-D-Glucose 6-phosphate (R02189, EC 2.7.1.63). Catalysed by polyphosphate glucokinase: HEP81_02948.
  D-Glucose 1-phosphate <=> alpha-D-Glucose 6-phosphate (R00959, EC 5.4.2.2). Catalysed by phosphoglucomutase: HEP81_07153.
  Butanal <=> Butanoyl-CoA. Butanal + CoA + NAD+ <=> Butanoyl-CoA + NADH + H+ (R01172, EC 1.2.1.10). Catalysed by acetaldehyde dehydrogenase: HEP81_01292.
  Butanoyl-CoA <=> Crotonoyl-CoA. Butanoyl-CoA + FAD <=> FADH2 + Crotonoyl-CoA (R01175, EC 1.3.8.1). Catalysed by butyryl-CoA dehydrogenase: HEP81_01650.
  Butanoyl-CoA <=> Crotonoyl-CoA. Butanoyl-CoA + NADP+ <=> Crotonoyl-CoA + NADPH + H+ (R09738, EC 1.3.1.86). Catalysed by crotonyl-CoA reductase: ccrA_1 (HEP81_01391).
  myo-Inositol <=> 2,4,6/3,5-Pentahydroxycyclohexanone. myo-Inositol + NAD+ <=> 2,4,6/3,5-Pentahydroxycyclohexanone + NADH + H+ (R01183, EC 1.1.1.18). Catalysed by myo-inositol 2-dehydrogenase / D-chiro-inositol 1-dehydrogenase: HEP81_01078, HEP81_01720, HEP81_07011.
  2,4,6/3,5-Pentahydroxycyclohexanone <=> 3D-3,5/4-Trihydroxycyclohexane-1,2-dione. 2,4,6/3,5-Pentahydroxycyclohexanone <=> 3D-3,5/4-Trihydroxycyclohexane-1,2-dione + H2O (R02782, EC 4.2.1.44). Catalysed by inosose dehydratase: HEP81_01080.
  3D-3,5/4-Trihydroxycyclohexane-1,2-dione <=> 5-Deoxy-D-glucuronate. 3D-3,5/4-Trihydroxycyclohexane-1,2-dione + H2O <=> 5-Deoxy-D-glucuronate (R08603, EC 3.7.1.22). Catalysed by 3D-(3,5/4)-trihydroxycyclohexane-1,2-dione acylhydrolase (decyclizing): iolD (HEP81_05072).
  5-Deoxy-D-glucuronate <=> 2-Deoxy-5-keto-D-gluconic acid (R08503, EC 5.3.1.30). Catalysed by 5-deoxy-glucuronate isomerase: iolB (HEP81_05071).
  2-Deoxy-5-keto-D-gluconic acid <=> 2-Deoxy-5-keto-D-gluconic acid 6-phosphate. 2-Deoxy-5-keto-D-gluconic acid + ATP <=> 2-Deoxy-5-keto-D-gluconic acid 6-phosphate + ADP (R05661, EC 2.7.1.92). Catalysed by 5-dehydro-2-deoxygluconokinase: iolC (HEP81_05069).
  Benzoyl phosphate <=> Benzoate. Benzoyl phosphate + H2O <=> Benzoate + Orthophosphate (R01421, EC 3.6.1.7). Catalysed by acylphosphatase: HEP81_02451.
  Cholesterol <=> Cholest-4-en-3-one. Cholesterol + Oxygen <=> Cholest-4-en-3-one + Hydrogen peroxide (R01459, EC 1.1.3.6). Catalysed by cholesterol oxidase: HEP81_03176, HEP81_07562.
  Cholest-4-en-3-one <=> Delta4-Dafachronic acid. Cholest-4-en-3-one + 6 Reduced ferredoxin + 6 H+ + 3 Oxygen <=> Delta4-Dafachronic acid + 6 Oxidized ferredoxin + 4 H2O (R11357, EC 1.14.15.29). Catalysed by cholest-4-en-3-one 26-monooxygenase: HEP81_05415.
  Delta4-Dafachronic acid <=> (25S)-3-Oxocholest-4-en-26-oyl-CoA. ATP + Delta4-Dafachronic acid + CoA <=> AMP + Diphosphate + (25S)-3-Oxocholest-4-en-26-oyl-CoA (R10770, EC 6.2.1.42). Catalysed by 3-oxocholest-4-en-26-oate---CoA ligase: HEP81_06997.
  (25S)-3-Oxocholest-4-en-26-oyl-CoA <=> 3-Oxocholest-4,24-dien-26-oyl-CoA. (25S)-3-Oxocholest-4-en-26-oyl-CoA + Acceptor <=> 3-Oxocholest-4,24-dien-26-oyl-CoA + Reduced acceptor (R13463, EC 1.3.99.-). Catalysed by 3-oxocholest-4-en-26-oyl-CoA dehydrogenase alpha subunit: HEP81_06955; 3-oxocholest-4-en-26-oyl-CoA dehydrogenase beta subunit: HEP81_03840.
  (25R)-3-Oxocholest-4-en-26-oate <=> (25R)-3-Oxocholest-4-en-26-oyl-CoA. (25R)-3-Oxocholest-4-en-26-oate + ATP + CoA <=> (25R)-3-Oxocholest-4-en-26-oyl-CoA + AMP + Diphosphate (R13461, EC 6.2.1.42). Catalysed by 3-oxocholest-4-en-26-oate---CoA ligase: HEP81_06997.
  Pyridoxine <=> Pyridoxal. Pyridoxine + NADP+ <=> Pyridoxal + NADPH + H+ (R01708, EC 1.1.1.65). Catalysed by pyridoxine 4-dehydrogenase: HEP81_01098.
  Pyridoxamine <=> Pyridoxal. Pyridoxamine + H2O + Oxygen <=> Pyridoxal + Ammonia + Hydrogen peroxide (R01710, EC 1.4.3.5). Catalysed by pyridoxamine 5'-phosphate oxidase: pdxH_1 (HEP81_04314), pdxH_2 (HEP81_04357).
  Pyridoxine <=> Pyridoxal. Pyridoxine + Oxygen <=> Pyridoxal + Hydrogen peroxide (R01711, EC 1.4.3.5). Catalysed by pyridoxamine 5'-phosphate oxidase: pdxH_1, pdxH_2.
  L-Homoserine <=> O-Phospho-L-homoserine. ATP + L-Homoserine <=> ADP + O-Phospho-L-homoserine (R01771, EC 2.7.1.39). Catalysed by homoserine kinase: HEP81_02691.
  O-Phospho-L-homoserine <=> L-Threonine. O-Phospho-L-homoserine + H2O <=> L-Threonine + Orthophosphate (R01466, EC 4.2.3.1). Catalysed by threonine synthase: HEP81_02692, HEP81_04244.
  L-Threonine <=> Glycine. L-Threonine <=> Glycine + Acetaldehyde (R00751, EC 4.1.2.48). Catalysed by threonine aldolase: HEP81_06805.
  L-Homoserine <=> L-Aspartate 4-semialdehyde. L-Homoserine + NAD+ <=> L-Aspartate 4-semialdehyde + NADH + H+ (R01773, EC 1.1.1.3). Catalysed by homoserine dehydrogenase: HEP81_02693.
  L-Homoserine <=> L-Aspartate 4-semialdehyde. L-Homoserine + NADP+ <=> L-Aspartate 4-semialdehyde + NADPH + H+ (R01775, EC 1.1.1.3). Catalysed by homoserine dehydrogenase: HEP81_02693.
  L-Homoserine <=> O-Succinyl-L-homoserine. Succinyl-CoA + L-Homoserine <=> CoA + O-Succinyl-L-homoserine (R01777, EC 2.3.1.46). Catalysed by homoserine O-acetyltransferase/O-succinyltransferase: metX (HEP81_01020).
  3-[(3aS,4S,7aS)-7a-Methyl-1,5-dioxo-octahydro-1H-inden-4-yl]propanoate <=> 3-[(3aS,4S,7aS)-7a-Methyl-1,5-dioxo-octahydro-1H-inden-4-yl]propanoyl-CoA. ATP + 3-[(3aS,4S,7aS)-7a-Methyl-1,5-dioxo-octahydro-1H-inden-4-yl]propanoate + CoA <=> AMP + Diphosphate + 3-[(3aS,4S,7aS)-7a-Methyl-1,5-dioxo-octahydro-1H-inden-4-yl]propanoyl-CoA (R10769, EC 6.2.1.41). Catalysed by HIP---CoA ligase: HEP81_04370.
  3-[(3aS,4S,7aS)-7a-Methyl-1,5-dioxo-octahydro-1H-inden-4-yl]propanoyl-CoA <=> 3-[(3aS,4S,5R,7aS)-5-Hydroxy-7a-methyl-1-oxooctahydro-1H-inden-4-yl]propanoyl-CoA (R13475, EC 1.1.-.-). Catalysed by hydroxylacyl dehydrogenase: HEP81_05753.
  N-Succinyl-LL-2,6-diaminoheptanedioate <=> LL-2,6-Diaminoheptanedioate. N-Succinyl-LL-2,6-diaminoheptanedioate + H2O <=> Succinate + LL-2,6-Diaminoheptanedioate (R02734, EC 3.5.1.18). Catalysed by succinyl-diaminopimelate desuccinylase: HEP81_02888.
  LL-2,6-Diaminoheptanedioate <=> meso-2,6-Diaminoheptanedioate (R02735, EC 5.1.1.7). Catalysed by diaminopimelate epimerase: dapF (HEP81_02259), HEP81_08139.
  meso-2,6-Diaminoheptanedioate <=> L-Lysine. meso-2,6-Diaminoheptanedioate <=> L-Lysine + CO2 (R00451, EC 4.1.1.20). Catalysed by diaminopimelate decarboxylase: lysA (HEP81_01417), HEP81_02694, HEP81_04743.
  L-Fuculose 1-phosphate <=> (S)-Lactaldehyde + Glycerone phosphate. L-Fuculose 1-phosphate <=> Glycerone phosphate + (S)-Lactaldehyde (R02262, EC 4.1.2.17). Catalysed by L-fuculose-phosphate aldolase: HEP81_05925.
  D-Fructose <=> D-Fructose 1-phosphate. Protein N(pi)-phospho-L-histidine + D-Fructose <=> Protein histidine + D-Fructose 1-phosphate (R03232, EC 2.7.1.202). Catalysed by fructose PTS system EIIBC or EIIC component: HEP81_07713.
  2-Carboxy-2,5-dihydro-5-oxofuran-2-acetate <=> 3-Carboxy-cis,cis-muconate (R03307, EC 5.5.1.2). Catalysed by 3-carboxy-cis,cis-muconate cycloisomerase: pcaB (HEP81_06687).
  2-Carboxy-2,5-dihydro-5-oxofuran-2-acetate <=> 2-Oxo-2,3-dihydrofuran-5-acetate. 2-Carboxy-2,5-dihydro-5-oxofuran-2-acetate <=> 2-Oxo-2,3-dihydrofuran-5-acetate + CO2 (R03470, EC 4.1.1.44). Catalysed by 3-oxoadipate enol-lactonase / 4-carboxymuconolactone decarboxylase: pcaC.
  D-Allose 6-phosphate <=> D-Allulose 6-phosphate (R09030, EC 5.3.1.6). Catalysed by ribose 5-phosphate isomerase B: HEP81_05153.
  3-Hydroxy-3-(4-methylpent-3-en-1-yl)glutaryl-CoA <=> 7-Methyl-3-oxo-6-octenoyl-CoA. 3-Hydroxy-3-(4-methylpent-3-en-1-yl)glutaryl-CoA <=> 7-Methyl-3-oxo-6-octenoyl-CoA + Acetate (R08090, EC 4.1.3.4). Catalysed by hydroxymethylglutaryl-CoA lyase: HEP81_05018.
  7-Methyl-3-oxo-6-octenoyl-CoA <=> 5-Methylhex-4-enoyl-CoA + Acetyl-CoA. 7-Methyl-3-oxo-6-octenoyl-CoA + CoA <=> 5-Methylhex-4-enoyl-CoA + Acetyl-CoA (R08091, EC 2.3.1.16). Catalysed by acetyl-CoA acyltransferase: HEP81_05414, HEP81_05755, HEP81_01959, HEP81_06466.
  (2E)-5-Methylhexa-2,4-dienoyl-CoA <=> 3-Hydroxy-5-methylhex-4-enoyl-CoA. (2E)-5-Methylhexa-2,4-dienoyl-CoA + H2O <=> 3-Hydroxy-5-methylhex-4-enoyl-CoA (R08093, EC 4.2.1.17). Catalysed by enoyl-CoA hydratase: HEP81_02589; 3-hydroxyacyl-CoA dehydrogenase / enoyl-CoA hydratase / 3-hydroxybutyryl-CoA epimerase: HEP81_01199.
  3-Hydroxy-5-methylhex-4-enoyl-CoA <=> 5-Methyl-3-oxo-4-hexenoyl-CoA. 3-Hydroxy-5-methylhex-4-enoyl-CoA + NAD+ <=> 5-Methyl-3-oxo-4-hexenoyl-CoA + NADH + H+ (R08094, EC 1.1.1.35). Catalysed by 3-hydroxyacyl-CoA dehydrogenase / enoyl-CoA hydratase / 3-hydroxybutyryl-CoA epimerase: HEP81_01199.
  5-Methyl-3-oxo-4-hexenoyl-CoA <=> 3-Methylcrotonyl-CoA. 5-Methyl-3-oxo-4-hexenoyl-CoA + CoA <=> 3-Methylcrotonyl-CoA + Acetyl-CoA (R08095, EC 2.3.1.16). Catalysed by acetyl-CoA acyltransferase: HEP81_05414, HEP81_05755, HEP81_01959, HEP81_06466.
  2-Aminoethylphosphonate <=> Phosphonoacetaldehyde. 2-Aminoethylphosphonate + Pyruvate <=> Phosphonoacetaldehyde + L-Alanine (R04152, EC 2.6.1.37). Catalysed by 2-aminoethylphosphonate-pyruvate transaminase: phnW (HEP81_01267).
  O-Phospho-L-serine <=> 3-Phosphonooxypyruvate. O-Phospho-L-serine + 2-Oxoglutarate <=> 3-Phosphonooxypyruvate + L-Glutamate (R04173, EC 2.6.1.52). Catalysed by phosphoserine aminotransferase: serC (HEP81_04298).
  2,3,4,5-Tetrahydrodipicolinate <=> (2S,4S)-4-Hydroxy-2,3,4,5-tetrahydrodipicolinate. 2,3,4,5-Tetrahydrodipicolinate + NAD+ + H2O <=> (2S,4S)-4-Hydroxy-2,3,4,5-tetrahydrodipicolinate + NADH + H+ (R04198, EC 1.17.1.8). Catalysed by 4-hydroxy-tetrahydrodipicolinate reductase: HEP81_02325.
  2,3,4,5-Tetrahydrodipicolinate <=> (2S,4S)-4-Hydroxy-2,3,4,5-tetrahydrodipicolinate. 2,3,4,5-Tetrahydrodipicolinate + NADP+ + H2O <=> (2S,4S)-4-Hydroxy-2,3,4,5-tetrahydrodipicolinate + NADPH + H+ (R04199, EC 1.17.1.8). Catalysed by 4-hydroxy-tetrahydrodipicolinate reductase: HEP81_02325.
  2,3,4,5-Tetrahydrodipicolinate <=> N-Succinyl-2-L-amino-6-oxoheptanedioate. Succinyl-CoA + 2,3,4,5-Tetrahydrodipicolinate + H2O <=> CoA + N-Succinyl-2-L-amino-6-oxoheptanedioate (R04365, EC 2.3.1.117). Catalysed by 2,3,4,5-tetrahydropyridine-2,6-dicarboxylate N-succinyltransferase: dapD (HEP81_05869).
  N-Succinyl-LL-2,6-diaminoheptanedioate <=> N-Succinyl-2-L-amino-6-oxoheptanedioate. N-Succinyl-LL-2,6-diaminoheptanedioate + 2-Oxoglutarate <=> N-Succinyl-2-L-amino-6-oxoheptanedioate + L-Glutamate (R04475, EC 2.6.1.17). Catalysed by acetylornithine/N-succinyldiaminopimelate aminotransferase: HEP81_06198; N-succinyldiaminopimelate aminotransferase: dapL (HEP81_00955), HEP81_03695.
  Chloroacetaldehyde <=> Chloroacetic acid. Chloroacetaldehyde + NAD+ + H2O <=> Chloroacetic acid + NADH + H+ (R05286, EC 1.2.1.3). Catalysed by aldehyde dehydrogenase (NAD+): HEP81_03058, HEP81_03553, HEP81_05430, HEP81_06066.
  trans-3-Chloro-2-propene-1-ol <=> trans-3-Chloroallyl aldehyde. trans-3-Chloro-2-propene-1-ol + NAD+ <=> trans-3-Chloroallyl aldehyde + NADH + H+ (R05233, EC 1.1.1.1). Catalysed by alcohol dehydrogenase: adh; S-(hydroxymethyl)glutathione dehydrogenase / alcohol dehydrogenase: HEP81_05449, HEP81_06067; alcohol dehydrogenase, propanol-preferring: HEP81_05067, HEP81_07040.
  trans-3-Chloroallyl aldehyde <=> trans-3-Chloroacrylic acid. trans-3-Chloroallyl aldehyde + H2O <=> trans-3-Chloroacrylic acid + 2 H+ (R05237, EC 1.2.1.3). Catalysed by aldehyde dehydrogenase (NAD+): HEP81_03058, HEP81_03553, HEP81_05430, HEP81_06066.
  cis-3-Chloro-2-propene-1-ol <=> cis-3-Chloroallyl aldehyde. cis-3-Chloro-2-propene-1-ol + NAD+ <=> cis-3-Chloroallyl aldehyde + NADH + H+ (R05234, EC 1.1.1.1). Catalysed by alcohol dehydrogenase: adh; S-(hydroxymethyl)glutathione dehydrogenase / alcohol dehydrogenase: HEP81_05449, HEP81_06067; alcohol dehydrogenase, propanol-preferring: HEP81_05067, HEP81_07040.
  cis-3-Chloroallyl aldehyde <=> cis-3-Chloroacrylic acid. cis-3-Chloroallyl aldehyde + H2O <=> cis-3-Chloroacrylic acid + 2 H+ (R05238, EC 1.2.1.3). Catalysed by aldehyde dehydrogenase (NAD+): HEP81_03058, HEP81_03553, HEP81_05430, HEP81_06066.
  Benzoylacetyl-CoA <=> Benzoyl-CoA. Benzoylacetyl-CoA + CoA <=> Benzoyl-CoA + Acetyl-CoA (R05506, EC 2.3.1.16). Catalysed by acetyl-CoA acyltransferase: HEP81_05414, HEP81_05755, HEP81_01959, HEP81_06466.
  3-(3-Hydroxyphenyl)propanoic acid <=> 3-(2,3-Dihydroxyphenyl)propanoate. 3-(3-Hydroxyphenyl)propanoic acid + Oxygen + NADH + H+ <=> 3-(2,3-Dihydroxyphenyl)propanoate + H2O + NAD+ (R06786, EC 1.14.13.127). Catalysed by 3-(3-hydroxy-phenyl)propionate hydroxylase: HEP81_02281.
  Phenylpropanoate <=> cis-3-(Carboxy-ethyl)-3,5-cyclo-hexadiene-1,2-diol. Phenylpropanoate + Oxygen + NADH + H+ <=> cis-3-(Carboxy-ethyl)-3,5-cyclo-hexadiene-1,2-diol + NAD+ (R06782, EC 1.14.12.19). Catalysed by 3-phenylpropionate/trans-cinnamate dioxygenase ferredoxin reductase component: HEP81_00995, HEP81_05306, HEP81_05660; 3-phenylpropionate/trans-cinnamate dioxygenase ferredoxin component: HEP81_05862.
  Biuret <=> Urea-1-carboxylate. Biuret + H2O <=> Urea-1-carboxylate + Ammonia (R05563, EC 3.5.1.84). Catalysed by biuret amidohydrolase: rutB_2 (HEP81_07120).
  1-Hydroxymethylnaphthalene <=> 1-Naphthaldehyde. 1-Hydroxymethylnaphthalene + NAD+ <=> 1-Naphthaldehyde + NADH + H+ (R06917, EC 1.1.1.1). Catalysed by alcohol dehydrogenase: adh; S-(hydroxymethyl)glutathione dehydrogenase / alcohol dehydrogenase: HEP81_05449, HEP81_06067; alcohol dehydrogenase, propanol-preferring: HEP81_05067, HEP81_07040.
  (2-Naphthyl)methanol <=> 2-Naphthaldehyde. (2-Naphthyl)methanol + NAD+ <=> 2-Naphthaldehyde + NADH + H+ (R06927, EC 1.1.1.1). Catalysed by alcohol dehydrogenase: adh; S-(hydroxymethyl)glutathione dehydrogenase / alcohol dehydrogenase: HEP81_05449, HEP81_06067; alcohol dehydrogenase, propanol-preferring: HEP81_05067, HEP81_07040.
  2-Phenylacetamide <=> Phenylacetic acid. 2-Phenylacetamide + H2O <=> Phenylacetic acid + Ammonia (R02540, EC 3.5.1.4). Catalysed by amidase: HEP81_00858, HEP81_00900, HEP81_01070, HEP81_03333.
  Thiobenzamide <=> Thiobenzamide S-oxide. Thiobenzamide + Oxygen + NADPH + H+ <=> Thiobenzamide S-oxide + NADP+ + H2O (R07836, EC 1.14.13.-). Catalysed by monooxygenase: HEP81_00504.
  Thiobenzamide S-oxide <=> Thiobenzamide S,S-dioxide. Thiobenzamide S-oxide + NADPH + H+ + Oxygen <=> Thiobenzamide S,S-dioxide + NADP+ + H2O (R07837, EC 1.14.13.-). Catalysed by monooxygenase: HEP81_00504.
  Benzamide <=> Benzoate. Benzamide + H2O <=> Benzoate + Ammonia (R05590, EC 3.5.1.4). Catalysed by amidase: HEP81_00858, HEP81_00900, HEP81_01070, HEP81_03333.
  Trinitrotoluene <=> 4-Hydroxylamino-2,6-dinitrotoluene. Trinitrotoluene + 2 NADPH + 2 H+ <=> 4-Hydroxylamino-2,6-dinitrotoluene + 2 NADP+ + H2O (R08014, EC 1.-.-.-). Catalysed by N-ethylmaleimide reductase: HEP81_05058.
  2,4-Diamino-6-nitrotoluene <=> 2,4-Diamino-6-hydroxylaminotoluene (R08034, EC 1.12.99.6). Catalysed by hydrogenase large subunit: HEP81_07185; hydrogenase small subunit: HEP81_07186.
  Trinitrotoluene <=> 4-Hydroxylamino-2,6-dinitrotoluene. Trinitrotoluene + 2 NADH + 2 H+ <=> 4-Hydroxylamino-2,6-dinitrotoluene + 2 NAD+ + H2O (R08017, EC 1.-.-.-). Catalysed by N-ethylmaleimide reductase: HEP81_05058.
  Trinitrotoluene <=> 2-Hydroxylamino-4,6-dinitrotoluene. Trinitrotoluene + 2 NADH + 2 H+ <=> 2-Hydroxylamino-4,6-dinitrotoluene + 2 NAD+ + H2O (R08042, EC 1.-.-.-). Catalysed by N-ethylmaleimide reductase: HEP81_05058.
  Links (R)-(+)-Citronellal and Citronellate. (R)-(+)-Citronellal + NAD+ + H2O <=> Citronellate + NADH + H+ (R08087, EC 1.2.1.-). Catalysed by citronellol/citronellal dehydrogenase: HEP81_06726.
  Links (S)-(-)-Citronellal and Citronellate. (S)-(-)-Citronellal + NAD+ + H2O <=> Citronellate + NADH + H+ (R08096, EC 1.2.1.-). Catalysed by citronellol/citronellal dehydrogenase: HEP81_06726.
  1D-chiro-Inositol <=> 1-Keto-D-chiro-inositol. 1D-chiro-Inositol + NAD+ <=> 1-Keto-D-chiro-inositol + NADH + H+ (R09951, EC 1.1.1.369). Catalysed by myo-inositol 2-dehydrogenase / D-chiro-inositol 1-dehydrogenase: HEP81_01078, HEP81_01720, HEP81_07011.
  Links beta-Citronellol and (R)-(+)-Citronellal. beta-Citronellol + NAD+ <=> (R)-(+)-Citronellal + NADH + H+ (R10125, EC 1.1.1.-). Catalysed by citronellol/citronellal dehydrogenase: HEP81_06726.
  Links (-)-Citronellol and (S)-(-)-Citronellal. (-)-Citronellol + NAD+ <=> (S)-(-)-Citronellal + NADH + H+ (R10126, EC 1.1.1.-). Catalysed by citronellol/citronellal dehydrogenase: HEP81_06726.
  Methanesulfonic acid <=> Sulfite. Methanesulfonic acid + Reduced FMN + Oxygen <=> FMN + Sulfite + H2O + Formaldehyde (R10206, EC 1.14.14.34, 1.14.14.5). Catalysed by FMN reductase: ssuE (HEP81_00276), HEP81_03431; alkanesulfonate monooxygenase: HEP81_00274, HEP81_01706.
  2,4-Dimethylphenol <=> 4-Hydroxy-3-methylbenzaldehyde. 2,4-Dimethylphenol + 4 Oxidized azurin + H2O <=> 4-Hydroxy-3-methylbenzaldehyde + 4 Reduced azurin + 4 H+ (R11194, EC 1.17.9.1). Catalysed by 4-cresol dehydrogenase (hydroxylating) flavoprotein subunit: HEP81_00149.
  2-Aminoethylphosphonate <=> Phosphonoacetaldehyde. 2-Aminoethylphosphonate + Oxygen + H2O <=> Phosphonoacetaldehyde + Ammonia + Hydrogen peroxide (R13389, EC 1.5.3.27). Catalysed by 2-(methylaminoethyl)phosphonate oxidase: HEP81_04959.
  3,24-Dioxocholest-4-en-26-oyl-CoA <=> 3-Oxochol-4-en-24-oyl-CoA. 3,24-Dioxocholest-4-en-26-oyl-CoA + CoA <=> 3-Oxochol-4-en-24-oyl-CoA + Propanoyl-CoA (R13467, EC 2.3.1.16). Catalysed by acetyl-CoA acyltransferase: HEP81_05414, HEP81_05755, HEP81_01959, HEP81_06466.
  (22S)-Hydroxy-3-oxochol-4-en-24-oyl-CoA <=> 3,22-Dioxochol-4-en-24-oyl-CoA. (22S)-Hydroxy-3-oxochol-4-en-24-oyl-CoA + NAD+ <=> 3,22-Dioxochol-4-en-24-oyl-CoA + NADH + H+ (R13470, EC 1.1.1.-). Catalysed by (22S)-hydroxy-3-oxochol-4-en-24-oyl-CoA dehydrogenase: HEP81_05450.
  3,22-Dioxochol-4-en-24-oyl-CoA <=> 3-Oxopregnene-20-carboxyl-CoA. 3,22-Dioxochol-4-en-24-oyl-CoA + CoA <=> 3-Oxopregnene-20-carboxyl-CoA + Acetyl-CoA (R13471, EC 2.3.1.16). Catalysed by acetyl-CoA acyltransferase: HEP81_05414, HEP81_05755, HEP81_01959, HEP81_06466.
  3-Oxo-4,17-pregnadiene-20-carboxyl-CoA <=> 17-Hydroxy-3-oxo-4-pregnene-20-carboxyl-CoA. 3-Oxo-4,17-pregnadiene-20-carboxyl-CoA + H2O <=> 17-Hydroxy-3-oxo-4-pregnene-20-carboxyl-CoA (R13473, EC 4.2.1.-). Catalysed by 3-oxo-4,17-pregnadiene-20-carboxyl-CoA hydratase alpha subunit: HEP81_03981; 3-oxo-4,17-pregnadiene-20-carboxyl-CoA hydratase beta subunit: HEP81_03982.
  17-Hydroxy-3-oxo-4-pregnene-20-carboxyl-CoA <=> Androstenedione. 17-Hydroxy-3-oxo-4-pregnene-20-carboxyl-CoA <=> Androstenedione + Propanoyl-CoA (R13474, EC 4.1.3.-). Catalysed by 17-hydroxy-3-oxo-4-pregnene-20-carboxyl-CoA lyase: HEP81_03983.
  (2E)-3-[(3aS,4S,5R,7aS)-5-Hydroxy-7a-methyl-1-oxooctahydro-1H-inden-4-yl]prop-2-enoyl-CoA <=> 3-[(3aS,4S,5R,7aS)-5-Hydroxy-7a-methyl-1-oxooctahydro-1H-inden-4-yl]-3-hydroxypropanoyl-CoA. (2E)-3-[(3aS,4S,5R,7aS)-5-Hydroxy-7a-methyl-1-oxooctahydro-1H-inden-4-yl]prop-2-enoyl-CoA + H2O <=> 3-[(3aS,4S,5R,7aS)-5-Hydroxy-7a-methyl-1-oxooctahydro-1H-inden-4-yl]-3-hydroxypropanoyl-CoA (R13477, EC 4.2.1.-). Catalysed by enoyl-CoA hydratase: HEP81_06073.
  3-[(3aS,4S,5R,7aS)-5-Hydroxy-7a-methyl-1-oxooctahydro-1H-inden-4-yl]-3-oxopropanoyl-CoA <=> (3aS,4S,5R,7aS)-5-Hydroxy-7a-methyl-1-oxooctahydro-1H-indene-4-carboxyl-CoA + Acetyl-CoA. 3-[(3aS,4S,5R,7aS)-5-Hydroxy-7a-methyl-1-oxooctahydro-1H-inden-4-yl]-3-oxopropanoyl-CoA + CoA <=> (3aS,4S,5R,7aS)-5-Hydroxy-7a-methyl-1-oxooctahydro-1H-indene-4-carboxyl-CoA + Acetyl-CoA (R13479, EC 2.3.1.16). Catalysed by acetyl-CoA acyltransferase: HEP81_05414, HEP81_05755, HEP81_01959, HEP81_06466.
  (3aS,4S,5R,7aS)-5-Hydroxy-7a-methyl-1-oxooctahydro-1H-indene-4-carboxyl-CoA <=> (7aS)-7a-Methyl-1,5-dioxo-2,3,5,6,7,7a-hexahydro-1H-indene-4-carboxyl-CoA (R13480). Catalysed by hydroxylacyl dehydrogenase: HEP81_05753; acyl-CoA dehydrogenase: HEP81_05757.
  (3R)-2-(2-carboxyethyl)-3-methyl-6-oxocyclohex-1-ene-1-carboxyl-CoA <=> 9-Carboxy-6-methyl-3,7-dioxononanoyl-CoA. (3R)-2-(2-carboxyethyl)-3-methyl-6-oxocyclohex-1-ene-1-carboxyl-CoA + H2O <=> 9-Carboxy-6-methyl-3,7-dioxononanoyl-CoA (R13482, EC 4.1.-.-). Catalysed by COCHEA-CoA hydrolase alpha subunit: HEP81_05759; COCHEA-CoA hydrolase beta subunit: HEP81_05758.
  9-Carboxy-6-methyl-3,7-dioxononanoyl-CoA <=> 7-Carboxy-4-methyl-5-oxoheptanoyl-CoA. 9-Carboxy-6-methyl-3,7-dioxononanoyl-CoA + CoA <=> 7-Carboxy-4-methyl-5-oxoheptanoyl-CoA + Acetyl-CoA (R13483, EC 2.3.1.16). Catalysed by acetyl-CoA acyltransferase: HEP81_05414, HEP81_05755, HEP81_01959, HEP81_06466.

Other genes on the map:
  HEP81_01201: CoA transferase [K01796; EC 5.1.99.4]
  sfnG (HEP81_00278): dimethyl sulfone monooxygenase SfnG [K17228; EC 1.14.14.35]
  HEP81_05448: 3-alpha,7-alpha, 12-alpha-trihydroxy-5-beta-cholest-24-enoyl-CoA hydratase [K28218; EC 4.2.1.-]
  HEP81_04346: acyl-CoA dehydrogenase [K28222; EC 1.3.99.-]
  HEP81_05762: SDR family NAD(P)-dependent oxidoreductase [K28225; EC 1.1.-.-]
  HEP81_05760: enoyl-CoA hydratase family protein [K28227; EC 4.1.-.-]
  HEP81_05752: acyl-CoA dehydrogenase [K28230; EC 1.3.99.-]
  HEP81_05751: acyl-CoA dehydrogenase [K28231; EC 1.3.99.-]

Modules complete in this genome:
  Ectoine biosynthesis, aspartate => ectoine (M00033)
  Pentose phosphate pathway (Pentose phosphate cycle) (M00004)
  Pentose phosphate pathway, oxidative phase, glucose-6P => ribulose-5P (M00006)
  Pentose phosphate pathway, non-oxidative phase, fructose-6P => ribose-5P (M00007)
  Assimilatory sulfate reduction, sulfate => H2S (M00176)
  Phosphate acetyltransferase-acetate kinase pathway, acetyl-CoA => acetate (M00579)
  CAM (Crassulacean acid metabolism), dark (M00168)
  Methylcitrate cycle (M00982)
